Metabolic pathways - Pogona vitticeps (central bearded dragon) (part 11 of 14)
KEGG pathway pvt01100
Organism: Pogona vitticeps (central bearded dragon) (Eukaryotes > Animals > Reptiles > Squamata)
Derived from the reference map by orthology, which does not show that the pathway is active here.

[Further reactions]
Sphinganine <=> Sphinganine 1-phosphate. Sphinganine 1-phosphate + H2O <=> Sphinganine + Orthophosphate (R06520, EC 3.1.3.4). Catalysed by phospholipid phosphatase: PLPP3, PLPP2, PLPP1, 110091305; sphingosine-1-phosphate phosphatase 1: SGPP1 (110087858); sphingosine-1-phosphate phosphotase 2: SGPP2 (110079978).
Phytosphingosine <=> Phytoceramide. Phytoceramide + H2O <=> Fatty acid + Phytosphingosine (R06528, EC 3.5.1.23). Catalysed by acid ceramidase: ASAH1; neutral ceramidase: ASAH2.
N-Acylsphingosine <=> Ceramide 1-phosphate. ATP + N-Acylsphingosine <=> ADP + Ceramide 1-phosphate (R01495, EC 2.7.1.138). Catalysed by ceramide kinase: CERK (110080794), 110089201.
N-Acylsphingosine <=> Sphingosine. Acyl-CoA + Sphingosine <=> CoA + N-Acylsphingosine (R01496, EC 2.3.1.291, 2.3.1.297, 2.3.1.298, 2.3.1.299). Catalysed by sphingoid base N-stearoyltransferase: CERS1; sphingoid base N-palmitoyltransferase: CERS5, CERS6; very-long-chain ceramide synthase: CERS4, CERS2; very-long-chain ceramide synthase / ultra-long-chain ceramide synthase: CERS3.
Sphingosine <=> Psychosine. UDP-alpha-D-galactose + Sphingosine <=> UDP + Psychosine (R01928, EC 2.4.1.47). Catalysed by ceramide galactosyltransferase: UGT8.
Sphingosine <=> Sphingosine 1-phosphate. Sphingosine 1-phosphate + H2O <=> Sphingosine + Orthophosphate (R06521, EC 3.1.3.4). Catalysed by phospholipid phosphatase: PLPP3, PLPP2, PLPP1, 110091305; sphingosine-1-phosphate phosphatase 1: SGPP1; sphingosine-1-phosphate phosphotase 2: SGPP2.
Sphingosine <=> Psychosine. Psychosine + H2O <=> D-Galactose + Sphingosine (R13179, EC 3.2.1.46). Catalysed by galactosylceramidase: GALC (110090986).
N-Acylsphingosine <=> Glucosylceramide. Glucosylceramide + H2O <=> D-Glucose + N-Acylsphingosine (R01498, EC 3.2.1.45). Catalysed by glucosylceramidase: 110080992, 110081033, 110081058; non-lysosomal glucosylceramidase: GBA2 (110082830).
N-Acylsphingosine <=> Sphingomyelin. Sphingomyelin + H2O <=> N-Acylsphingosine + Choline phosphate (R02541, EC 3.1.4.12). Catalysed by sphingomyelin phosphodiesterase: SMPD1 (110078105); sphingomyelin phosphodiesterase 2: SMPD2 (110079714); sphingomyelin phosphodiesterase 3: SMPD3 (110085490); sphingomyelin phosphodiesterase 4: SMPD4 (110081958); ectonucleotide pyrophosphatase/phosphodiesterase family member 7: ENPP7 (110091264).
N-Acylsphingosine <=> Galactosylceramide. Galactosylceramide + H2O <=> D-Galactose + N-Acylsphingosine (R03617, EC 3.2.1.46). Catalysed by galactosylceramidase: GALC.
Galactosylceramide <=> GM4. Galactosylceramide + N-Acetylneuraminate <=> GM4 + H2O (R04018, EC 3.2.1.18). Catalysed by sialidase-1: NEU1 (110088697); sialidase-2/3/4: NEU4 (110075298), 110078143, 110078144, NEU3 (110078153), 110078166.
Galactosylceramide <=> Sulfatide. Sulfatide + H2O <=> Galactosylceramide + Sulfate (R04856, EC 3.1.6.8). Catalysed by arylsulfatase A: ARSA (110084412).
N-Acylsphingosine <=> Ceramide 1-phosphate. Ceramide 1-phosphate + H2O <=> N-Acylsphingosine + Orthophosphate (R06522, EC 3.1.3.4). Catalysed by phospholipid phosphatase: PLPP3, PLPP2, PLPP1, 110091305; sphingosine-1-phosphate phosphatase 1: SGPP1; sphingosine-1-phosphate phosphotase 2: SGPP2.
N-Acylsphingosine <=> Sphingomyelin. N-Acylsphingosine + Phosphatidylcholine <=> Sphingomyelin + 1,2-Diacyl-sn-glycerol (R08969, EC 2.7.8.27). Catalysed by sphingomyelin synthase / ceramide phosphoethanolamine synthase / phosphatidylethanolamine phospholipase C: SGMS2 (110080466), SGMS1 (110083115).
S-(Hydroxymethyl)glutathione <=> S-Formylglutathione. S-(Hydroxymethyl)glutathione + NAD+ <=> S-Formylglutathione + NADH + H+ (R06983, EC 1.1.1.284). Catalysed by S-(hydroxymethyl)glutathione dehydrogenase / alcohol dehydrogenase: 110083974.
S-Formylglutathione <=> Formate. S-Formylglutathione + H2O <=> Formate + Glutathione (R00527, EC 3.1.2.12). Catalysed by S-formylglutathione hydrolase: ESD (110076129).
(GlcNAc)2 (Man)5 (Asn)1 <=> (GlcNAc)3 (Man)5 (Asn)1. UDP-N-acetyl-D-glucosamine + G00012 <=> UDP + G00013 (R05983, EC 2.4.1.101). Catalysed by alpha-1,3-mannosyl-glycoprotein beta-1,2-N-acetylglucosaminyltransferase: MGAT1 (110091186).
(GalNAc)2 (GlcA)1 (S)2 <=> DWA-2. G12336 + H2O <=> DWA-2 + N-Acetylgalactosamine 4-sulfate (R07825, EC 3.2.1.35). Catalysed by hyaluronoglucosaminidase: HYAL2, HYAL1, HYAL3, 110080634, 110084064, 110084065.
Molybdoenzyme molybdenum cofactor <=> Thio-molybdenum cofactor. Molybdoenzyme molybdenum cofactor + L-Cysteine + Reduced acceptor + H+ <=> Thio-molybdenum cofactor + L-Alanine + H2O + Acceptor (R11583, EC 2.8.1.9). Catalysed by molybdenum cofactor sulfurtransferase: MOCOS (110075377).
Dopamine <=> 3,4-Dihydroxyphenylacetaldehyde. Dopamine + H2O + Oxygen <=> 3,4-Dihydroxyphenylacetaldehyde + Ammonia + Hydrogen peroxide (R04300, EC 1.4.3.21, 1.4.3.4). Catalysed by monoamine oxidase: 110074057, 110074070; primary-amine oxidase: AOC3, 110080305, 110080308.
Dopamine <=> 3-Methoxytyramine. S-Adenosyl-L-methionine + Dopamine <=> S-Adenosyl-L-homocysteine + 3-Methoxytyramine (R04301, EC 2.1.1.6). Catalysed by catechol O-methyltransferase: TOMT (110078161), COMT (110085362).
3-Methoxytyramine <=> 3-Methoxy-4-hydroxyphenylacetaldehyde. 3-Methoxytyramine + H2O + Oxygen <=> 3-Methoxy-4-hydroxyphenylacetaldehyde + Hydrogen peroxide + Ammonia (R04890, EC 1.4.3.4). Catalysed by monoamine oxidase: 110074057, 110074070.
3-Methoxy-4-hydroxyphenylacetaldehyde <=> Homovanillate. 3-Methoxy-4-hydroxyphenylacetaldehyde + NAD+ + H2O <=> Homovanillate + NADH + H+ (R04888, EC 1.2.1.5). Catalysed by aldehyde dehydrogenase (NAD(P)+): ALDH3B1.
Homovanillate <=> 3,4-Dihydroxyphenylacetate. S-Adenosyl-L-methionine + 3,4-Dihydroxyphenylacetate <=> S-Adenosyl-L-homocysteine + Homovanillate (R03304, EC 2.1.1.6). Catalysed by catechol O-methyltransferase: TOMT, COMT.
3-Methoxy-4-hydroxyphenylacetaldehyde <=> Homovanillate. 3-Methoxy-4-hydroxyphenylacetaldehyde + NADP+ + H2O <=> Homovanillate + NADPH + H+ (R04889, EC 1.2.1.5). Catalysed by aldehyde dehydrogenase (NAD(P)+): ALDH3B1.
gamma-L-Glutamyl-L-cysteine <=> 5-Oxoproline + L-Cysteine (R02743, EC 4.3.2.9). Catalysed by gamma-glutamylcyclotransferase: GGCT (110082168).
5-Oxoproline <=> L-Glutamate. ATP + 5-Oxoproline + 2 H2O <=> ADP + Orthophosphate + L-Glutamate (R00251, EC 3.5.2.9). Catalysed by 5-oxoprolinase (ATP-hydrolysing): OPLAH (110084803).
Propanoate <=> Propanoyl-CoA. ATP + Propanoate + CoA <=> AMP + Diphosphate + Propanoyl-CoA (R00925, EC 6.2.1.1, 6.2.1.17). Catalysed by acetyl-CoA synthetase: ACSS2, 110079083, ACSS1; propionyl-CoA synthetase: ACSS3 (110084556).
D-Tagatose 6-phosphate <=> D-Tagatose 1,6-bisphosphate. D-Tagatose 6-phosphate + ATP <=> D-Tagatose 1,6-bisphosphate + ADP (R03236, EC 2.7.1.11). Catalysed by 6-phosphofructokinase 1: PFKM, PFKP, PFKL.
D-Tagatose 6-phosphate <=> D-Tagatose 1,6-bisphosphate. CTP + D-Tagatose 6-phosphate <=> CDP + D-Tagatose 1,6-bisphosphate (R03237, EC 2.7.1.11). Catalysed by 6-phosphofructokinase 1: PFKM, PFKP, PFKL.
D-Tagatose 6-phosphate <=> D-Tagatose 1,6-bisphosphate. UTP + D-Tagatose 6-phosphate <=> UDP + D-Tagatose 1,6-bisphosphate (R03238, EC 2.7.1.11). Catalysed by 6-phosphofructokinase 1: PFKM, PFKP, PFKL.
D-Tagatose 6-phosphate <=> D-Tagatose 1,6-bisphosphate. ITP + D-Tagatose 6-phosphate <=> IDP + D-Tagatose 1,6-bisphosphate (R03239, EC 2.7.1.11). Catalysed by 6-phosphofructokinase 1: PFKM, PFKP, PFKL.
D-myo-Inositol 1,4,5-trisphosphate <=> 1D-myo-Inositol 1,4-bisphosphate. D-myo-Inositol 1,4,5-trisphosphate + H2O <=> 1D-myo-Inositol 1,4-bisphosphate + Orthophosphate (R03394, EC 3.1.3.56). Catalysed by inositol polyphosphate 5-phosphatase INPP5A: INPP5A; inositol polyphosphate 5-phosphatase INPP5J/K: INPP5J, INPP5K.
1D-myo-Inositol 1,4-bisphosphate <=> myo-Inositol 4-phosphate. 1D-myo-Inositol 1,4-bisphosphate + H2O <=> myo-Inositol 4-phosphate + Orthophosphate (R03393, EC 3.1.3.57). Catalysed by inositol polyphosphate 1-phosphatase: INPP1.
myo-Inositol 4-phosphate <=> myo-Inositol. myo-Inositol 4-phosphate + H2O <=> myo-Inositol + Orthophosphate (R01186, EC 3.1.3.25). Catalysed by myo-inositol-1(or 4)-monophosphatase: IMPA1, IMPA2.
D-myo-Inositol 1,4,5-trisphosphate <=> 1D-myo-Inositol 1,3,4,5-tetrakisphosphate. 1D-myo-Inositol 1,3,4,5-tetrakisphosphate + H2O <=> D-myo-Inositol 1,4,5-trisphosphate + Orthophosphate (R03434, EC 3.1.3.62). Catalysed by multiple inositol-polyphosphate phosphatase / 2,3-bisphosphoglycerate 3-phosphatase: MINPP1, 110083124.
1D-myo-Inositol 1,3,4,5-tetrakisphosphate <=> 1D-myo-Inositol 1,3,4-trisphosphate. ATP + 1D-myo-Inositol 1,3,4-trisphosphate <=> ADP + 1D-myo-Inositol 1,3,4,5-tetrakisphosphate (R03428, EC 2.7.1.159). Catalysed by inositol-1,3,4-trisphosphate 5/6-kinase / inositol-tetrakisphosphate 1-kinase: ITPK1.
D-myo-Inositol 1,4,5-trisphosphate <=> 1D-myo-Inositol 1,4,5,6-tetrakisphosphate. ATP + D-myo-Inositol 1,4,5-trisphosphate <=> ADP + 1D-myo-Inositol 1,4,5,6-tetrakisphosphate (R05800, EC 2.7.1.151). Catalysed by inositol-polyphosphate multikinase: IPMK.
1D-myo-Inositol 1,4,5,6-tetrakisphosphate <=> 1D-myo-Inositol 1,3,4,5,6-pentakisphosphate. ATP + 1D-myo-Inositol 1,4,5,6-tetrakisphosphate <=> ADP + 1D-myo-Inositol 1,3,4,5,6-pentakisphosphate (R05801, EC 2.7.1.151). Catalysed by inositol-polyphosphate multikinase: IPMK.
Putrescine <=> 4-Aminobutyraldehyde. Putrescine + Oxygen + H2O <=> 4-Aminobutyraldehyde + Ammonia + Hydrogen peroxide (R01151, EC 1.4.3.22). Catalysed by diamine oxidase: AOC1.
4-Aminobutyraldehyde <=> 4-Aminobutanoate. 4-Aminobutyraldehyde + NADP+ + H2O <=> 4-Aminobutanoate + NADPH + H+ (R01986, EC 1.2.1.3). Catalysed by aldehyde dehydrogenase (NAD+): ALDH16A1, ALDH2, 110087384, 110087420; aldehyde dehydrogenase family 9 member A1: ALDH9A1; aldehyde dehydrogenase family 7 member A1: ALDH7A1.
4-Aminobutyraldehyde <=> 4-Aminobutanoate. 4-Aminobutyraldehyde + NAD+ + H2O <=> 4-Aminobutanoate + NADH + H+ (R02549, EC 1.2.1.3). Catalysed by aldehyde dehydrogenase (NAD+): ALDH16A1, ALDH2, 110087384, 110087420; aldehyde dehydrogenase family 9 member A1: ALDH9A1; aldehyde dehydrogenase family 7 member A1: ALDH7A1.
N-Methylputrescine <=> 1-Methylpyrrolinium. N-Methylputrescine + Oxygen + H+ <=> 1-Methylpyrrolinium + Hydrogen peroxide + Ammonia (R04027, EC 1.4.3.21). Catalysed by primary-amine oxidase: AOC3, 110080305, 110080308.
Putrescine <=> N-Acetylputrescine. Acetyl-CoA + Putrescine <=> CoA + N-Acetylputrescine (R01154, EC 2.3.1.57). Catalysed by diamine N-acetyltransferase: SAT1 (110076747), 110082289, 110082346, 110082371, 110087758, SATL1 (110088221).
Spermidine <=> Spermine. S-Adenosylmethioninamine + Spermidine <=> 5'-Methylthioadenosine + Spermine (R02869, EC 2.5.1.22). Catalysed by spermine synthase: SMS (110076724).
5-Hydroxy-L-tryptophan <=> 5-Hydroxy-N-formylkynurenine. 5-Hydroxy-L-tryptophan + Oxygen <=> 5-Hydroxy-N-formylkynurenine (R02702, EC 1.13.11.52). Catalysed by indoleamine 2,3-dioxygenase: IDO2.
5-Hydroxy-N-formylkynurenine <=> 5-Hydroxykynurenine. 5-Hydroxy-N-formylkynurenine + H2O <=> 5-Hydroxykynurenine + Formate (R04911, EC 3.5.1.9). Catalysed by arylformamidase: AFMID.
L-Noradrenaline <=> 3,4-Dihydroxymandelaldehyde. L-Noradrenaline + H2O + Oxygen <=> 3,4-Dihydroxymandelaldehyde + Ammonia + Hydrogen peroxide (R02532, EC 1.4.3.4). Catalysed by monoamine oxidase: 110074057, 110074070.
3,4-Dihydroxymandelaldehyde <=> L-Adrenaline. L-Adrenaline + H2O + Oxygen <=> 3,4-Dihydroxymandelaldehyde + Methylamine + Hydrogen peroxide (R02919, EC 1.4.3.4). Catalysed by monoamine oxidase: 110074057, 110074070.
L-Adrenaline <=> L-Metanephrine. S-Adenosyl-L-methionine + L-Adrenaline <=> S-Adenosyl-L-homocysteine + L-Metanephrine (R02920, EC 2.1.1.6). Catalysed by catechol O-methyltransferase: TOMT, COMT.
L-Metanephrine <=> 3-Methoxy-4-hydroxyphenylglycolaldehyde. L-Metanephrine + H2O + Oxygen <=> 3-Methoxy-4-hydroxyphenylglycolaldehyde + Hydrogen peroxide + Methylamine (R04894, EC 1.4.3.4). Catalysed by monoamine oxidase: 110074057, 110074070.
3-Methoxy-4-hydroxyphenylglycolaldehyde <=> 3-Methoxy-4-hydroxymandelate. 3-Methoxy-4-hydroxyphenylglycolaldehyde + NAD+ + H2O <=> 3-Methoxy-4-hydroxymandelate + NADH + H+ (R04891, EC 1.2.1.5). Catalysed by aldehyde dehydrogenase (NAD(P)+): ALDH3B1.
3-Methoxy-4-hydroxyphenylglycolaldehyde <=> 3-Methoxy-4-hydroxymandelate. 3-Methoxy-4-hydroxyphenylglycolaldehyde + NADP+ + H2O <=> 3-Methoxy-4-hydroxymandelate + NADPH + H+ (R04892, EC 1.2.1.5). Catalysed by aldehyde dehydrogenase (NAD(P)+): ALDH3B1.
3,4-Dihydroxymandelaldehyde <=> 3,4-Dihydroxyphenylethyleneglycol. 3,4-Dihydroxyphenylethyleneglycol + NAD+ <=> 3,4-Dihydroxymandelaldehyde + NADH + H+ (R04880, EC 1.1.1.1). Catalysed by S-(hydroxymethyl)glutathione dehydrogenase / alcohol dehydrogenase: 110083974; alcohol dehydrogenase 1/7: 110083967, 110083973, 110083976, 110083977, 110091497, 110091498.
3,4-Dihydroxyphenylethyleneglycol <=> 3-Methoxy-4-hydroxyphenylethyleneglycol. S-Adenosyl-L-methionine + 3,4-Dihydroxyphenylethyleneglycol <=> S-Adenosyl-L-homocysteine + 3-Methoxy-4-hydroxyphenylethyleneglycol (R04881, EC 2.1.1.6). Catalysed by catechol O-methyltransferase: TOMT, COMT.
3,4-Dihydroxymandelaldehyde <=> 3,4-Dihydroxymandelate. 3,4-Dihydroxymandelaldehyde + NAD+ + H2O <=> 3,4-Dihydroxymandelate + NADH + H+ (R04882, EC 1.2.1.5). Catalysed by aldehyde dehydrogenase (NAD(P)+): ALDH3B1.
3,4-Dihydroxymandelate <=> 3-Methoxy-4-hydroxymandelate. S-Adenosyl-L-methionine + 3,4-Dihydroxymandelate <=> S-Adenosyl-L-homocysteine + 3-Methoxy-4-hydroxymandelate (R04887, EC 2.1.1.6). Catalysed by catechol O-methyltransferase: TOMT, COMT.
3,4-Dihydroxymandelaldehyde <=> 3,4-Dihydroxymandelate. 3,4-Dihydroxymandelaldehyde + NADP+ + H2O <=> 3,4-Dihydroxymandelate + NADPH + H+ (R04883, EC 1.2.1.5). Catalysed by aldehyde dehydrogenase (NAD(P)+): ALDH3B1.
L-Noradrenaline <=> L-Normetanephrine. S-Adenosyl-L-methionine + L-Noradrenaline <=> S-Adenosyl-L-homocysteine + L-Normetanephrine (R02534, EC 2.1.1.6). Catalysed by catechol O-methyltransferase: TOMT, COMT.
L-Normetanephrine <=> 3-Methoxy-4-hydroxyphenylglycolaldehyde. L-Normetanephrine + H2O + Oxygen <=> 3-Methoxy-4-hydroxyphenylglycolaldehyde + Ammonia + Hydrogen peroxide (R04893, EC 1.4.3.4). Catalysed by monoamine oxidase: 110074057, 110074070.
L-Glutamate 5-semialdehyde <=> L-Glutamate. L-Glutamate 5-semialdehyde + NAD+ + H2O <=> L-Glutamate + NADH + H+ (R00245, EC 1.2.1.88). Catalysed by 1-pyrroline-5-carboxylate dehydrogenase: ALDH4A1.
3'-Phosphoadenylyl sulfate <=> Adenylyl sulfate. 3'-Phosphoadenylyl sulfate + H2O <=> Adenylyl sulfate + Orthophosphate (R00508, EC 3.1.3.7). Catalysed by 3'(2'), 5'-bisphosphate nucleotidase: BPNT1 (110087064); Golgi-resident PAP phosphatase: BPNT2 (110082566).
D-Galactose <=> Galactitol. D-Galactose + NADH + H+ <=> Galactitol + NAD+ (R01093, EC 1.1.1.21). Catalysed by aldehyde reductase: 110088824.
D-Galactose <=> Galactitol. D-Galactose + NADPH + H+ <=> Galactitol + NADP+ (R01095, EC 1.1.1.21). Catalysed by aldehyde reductase: 110088824.
UDP-alpha-D-galactose <=> Lactose. UDP-alpha-D-galactose + D-Glucose <=> UDP + Lactose (R00503, EC 2.4.1.22). Catalysed by beta-1,4-galactosyltransferase 1: B4GALT1; beta-1,4-galactosyltransferase 2: B4GALT2.
Lactose <=> alpha-D-Glucose + D-Galactose. Lactose + H2O <=> alpha-D-Glucose + D-Galactose (R01678, EC 3.2.1.108, 3.2.1.23). Catalysed by lactase-phlorizin hydrolase: LCT (110071879); beta-galactosidase: GLB1.
Raffinose <=> Sucrose. Raffinose + H2O <=> D-Galactose + Sucrose (R01103, EC 3.2.1.22). Catalysed by alpha-galactosidase: GLA (110084915).
Melibiose <=> D-Glucose. Melibiose + H2O <=> D-Galactose + D-Glucose (R01101, EC 3.2.1.22). Catalysed by alpha-galactosidase: GLA.
D-Gal alpha 1->6D-Gal alpha 1->6D-Glucose <=> D-Galactose. D-Gal alpha 1->6D-Gal alpha 1->6D-Glucose + H2O <=> D-Galactose + Melibiose (R05549, EC 3.2.1.22). Catalysed by alpha-galactosidase: GLA.
Raffinose <=> Stachyose. Stachyose + H2O <=> Raffinose + D-Galactose (R03634, EC 3.2.1.22). Catalysed by alpha-galactosidase: GLA.
1-Alkyl-2-acylglycerol <=> 1-Alkyl-2-acylglycerophosphoethanolamine. CDP-ethanolamine + 1-Alkyl-2-acylglycerol <=> CMP + 1-Alkyl-2-acylglycerophosphoethanolamine (R06364, EC 2.7.8.1). Catalysed by ethanolaminephosphotransferase: SELENOI; choline/ethanolamine phosphotransferase: CEPT1.
sn-Glycerol 3-phosphate <=> Glycerone phosphate. sn-Glycerol 3-phosphate + NAD+ <=> Glycerone phosphate + NADH + H+ (R00842, EC 1.1.1.8). Catalysed by glycerol-3-phosphate dehydrogenase (NAD+): 110071835, GPD1 (110074298), GPD1L (110082167).
sn-Glycerol 3-phosphate <=> Glycerol. ATP + Glycerol <=> ADP + sn-Glycerol 3-phosphate (R00847, EC 2.7.1.30). Catalysed by glycerol kinase: GK (110077671).
sn-Glycerol 3-phosphate <=> Glycerone phosphate. sn-Glycerol 3-phosphate + FAD <=> Glycerone phosphate + FADH2 (R00848, EC 1.1.5.3). Catalysed by glycerol-3-phosphate dehydrogenase: GPD2 (110083047).
Acylglycerone phosphate <=> O-Alkylglycerone phosphate. Acylglycerone phosphate + Long-chain alcohol <=> O-Alkylglycerone phosphate + Long-chain acid anion (R04311, EC 2.5.1.26). Catalysed by alkyldihydroxyacetonephosphate synthase: AGPS (110085775).
1-Alkyl-2-acetyl-sn-glycerol <=> 2-Acetyl-1-alkyl-sn-glycero-3-phosphocholine. CDP-choline + 1-Alkyl-2-acetyl-sn-glycerol <=> CMP + 2-Acetyl-1-alkyl-sn-glycero-3-phosphocholine (R04321, EC 2.7.8.2). Catalysed by diacylglycerol cholinephosphotransferase: CHPT1; choline/ethanolamine phosphotransferase: CEPT1.
2-Acetyl-1-alkyl-sn-glycero-3-phosphocholine <=> 1-Organyl-2-lyso-sn-glycero-3-phosphocholine. Acetyl-CoA + 1-Organyl-2-lyso-sn-glycero-3-phosphocholine <=> CoA + 2-Acetyl-1-alkyl-sn-glycero-3-phosphocholine (R03437, EC 2.3.1.67). Catalysed by lysophosphatidylcholine acyltransferase / lyso-PAF acetyltransferase: LPCAT1 (110080886), LPCAT2 (110090095); lysophospholipid acyltransferase: LPCAT4 (110091387).
1-Organyl-2-lyso-sn-glycero-3-phosphocholine <=> 1-Radyl-2-acyl-sn-glycero-3-phosphocholine. Acyl-CoA + 1-Organyl-2-lyso-sn-glycero-3-phosphocholine <=> CoA + 1-Radyl-2-acyl-sn-glycero-3-phosphocholine (R03438, EC 2.3.1.23). Catalysed by lysophosphatidylcholine acyltransferase / lyso-PAF acetyltransferase: LPCAT1, LPCAT2.
1-Organyl-2-lyso-sn-glycero-3-phosphocholine <=> 1-Radyl-2-acyl-sn-glycero-3-phosphocholine. 1-Radyl-2-acyl-sn-glycero-3-phosphocholine + H2O <=> 1-Organyl-2-lyso-sn-glycero-3-phosphocholine + Carboxylate (R07387, EC 3.1.1.4). Catalysed by secretory phospholipase A2: 110072627, 110072678, 110072694, PLA2G12B, 110074603, PLA2G1B, PLA2G3, PLA2G10, 110087112, PLA2G12A; phospholipase B1, membrane-associated: PLB1; cytosolic phospholipase A2: 110070260, 110078989, 110078990, PLA2G4F, 110079006, 110079007, 110079008, 110079010, 110079011, 110079013, PLA2G4A, 110089916, 110089922; HRAS-like suppressor 3: 110070694, 110070695, 110086096.
2-Acetyl-1-alkyl-sn-glycero-3-phosphocholine <=> 1-Organyl-2-lyso-sn-glycero-3-phosphocholine. 2-Acetyl-1-alkyl-sn-glycero-3-phosphocholine + H2O <=> 1-Organyl-2-lyso-sn-glycero-3-phosphocholine + Acetate (R04452, EC 3.1.1.47). Catalysed by platelet-activating factor acetylhydrolase: PLA2G7 (110083238), PAFAH2 (110084164); platelet-activating factor acetylhydrolase IB subunit alpha: PAFAH1B1 (110088434); platelet-activating factor acetylhydrolase IB subunit beta/gamma: PAFAH1B2 (110079028), PAFAH1B3 (110086776).
1,2-Diacyl-sn-glycerol <=> Phosphatidate. ATP + 1,2-Diacyl-sn-glycerol <=> ADP + Phosphatidate (R02240, EC 2.7.1.107). Catalysed by diacylglycerol kinase (ATP): DGKB (110072848), DGKA (110073562), DGKE (110074016), DGKG (110075796), DGKD (110075816), DGKI (110078258), DGKK (110080207), DGKZ (110081719), DGKH (110084690), DGKQ (110086257).
N-Acetyl-D-glucosamine 6-phosphate <=> D-Glucosamine 6-phosphate. N-Acetyl-D-glucosamine 6-phosphate + H2O <=> D-Glucosamine 6-phosphate + Acetate (R02059, EC 3.5.1.25). Catalysed by N-acetylglucosamine-6-phosphate deacetylase: AMDHD2 (110089811).
cis-4-Hydroxy-D-proline <=> 1-Pyrroline-4-hydroxy-2-carboxylate. cis-4-Hydroxy-D-proline + Oxygen <=> 1-Pyrroline-4-hydroxy-2-carboxylate + Hydrogen peroxide (R04221, EC 1.4.3.3). Catalysed by D-amino-acid oxidase: DAO.
3-(Methylthio)propanoate <=> 1,2-Dihydroxy-5-(methylthio)pent-1-en-3-one. 1,2-Dihydroxy-5-(methylthio)pent-1-en-3-one + Oxygen <=> 3-(Methylthio)propanoate + Formate + CO (R07363, EC 1.13.11.53). Catalysed by 1,2-dihydroxy-3-keto-5-methylthiopentene dioxygenase: ADI1.
Ethylene oxide <=> Ethylene glycol. Ethylene oxide + H2O <=> Ethylene glycol (R05842, EC 3.3.2.10). Catalysed by soluble epoxide hydrolase / lipid-phosphate phosphatase: EPHX2 (110089501).
Phytic acid <=> 1-Diphosinositol pentakisphosphate. ATP + Phytic acid <=> ADP + 1-Diphosinositol pentakisphosphate (R05799, EC 2.7.4.24). Catalysed by inositol-hexakisphosphate/diphosphoinositol-pentakisphosphate 1-kinase: PPIP5K1 (110077303), PPIP5K2 (110079379).
1-Diphosinositol pentakisphosphate <=> 1D-myo-Inositol 1,5-bis(diphosphate) 2,3,4,6-tetrakisphosphate. ATP + 1-Diphosinositol pentakisphosphate <=> ADP + 1D-myo-Inositol 1,5-bis(diphosphate) 2,3,4,6-tetrakisphosphate (R10548, EC 2.7.4.21). Catalysed by inositol-hexakisphosphate 5-kinase: IP6K1 (110077080), IP6K3 (110081345), IP6K2 (110081405).
Phytic acid <=> 5-PP-InsP5. ATP + Phytic acid <=> ADP + 5-PP-InsP5 (R09087, EC 2.7.4.21). Catalysed by inositol-hexakisphosphate 5-kinase: IP6K1, IP6K3, IP6K2.
5-PP-InsP5 <=> 1D-myo-Inositol 1,5-bis(diphosphate) 2,3,4,6-tetrakisphosphate. ATP + 5-PP-InsP5 <=> ADP + 1D-myo-Inositol 1,5-bis(diphosphate) 2,3,4,6-tetrakisphosphate (R08964, EC 2.7.4.24). Catalysed by inositol-hexakisphosphate/diphosphoinositol-pentakisphosphate 1-kinase: PPIP5K1, PPIP5K2.
Calcidiol <=> Secalciferol. Calcidiol + 2 Reduced adrenal ferredoxin + 2 H+ + Oxygen <=> Secalciferol + 2 Oxidized adrenal ferredoxin + H2O (R09516, EC 1.14.15.16). Catalysed by vitamin D3 24-hydroxylase: CYP24A1 (110071817).
Calcitriol <=> Calcitetrol. Calcitriol + 2 Reduced adrenal ferredoxin + 2 H+ + Oxygen <=> Calcitetrol + 2 Oxidized adrenal ferredoxin + H2O (R09515, EC 1.14.15.16). Catalysed by vitamin D3 24-hydroxylase: CYP24A1.
1-Acylglycerol <=> 1-Acyl-sn-glycerol 3-phosphate. ATP + 1-Acylglycerol <=> ADP + 1-Acyl-sn-glycerol 3-phosphate (R02757, EC 2.7.1.94). Catalysed by acylglycerol kinase: AGK (110078261).
1-Acylglycerol <=> 1,2-Diacyl-sn-glycerol. Acyl-CoA + 1-Acylglycerol <=> CoA + 1,2-Diacyl-sn-glycerol (R03755, EC 2.3.1.22). Catalysed by 2-acylglycerol O-acyltransferase 3: MOGAT3; 2-acylglycerol O-acyltransferase 2: 110077435, MOGAT2 (110087793); 2-acylglycerol O-acyltransferase 1: MOGAT1 (110079961).
1-Acylglycerol <=> 1,2-Diacyl-sn-glycerol. 2,3-Dehydroacyl-CoA + 1-Acylglycerol <=> CoA + 1,2-Diacyl-sn-glycerol (R03756, EC 2.3.1.22). Catalysed by 2-acylglycerol O-acyltransferase 3: MOGAT3; 2-acylglycerol O-acyltransferase 2: 110077435, MOGAT2; 2-acylglycerol O-acyltransferase 1: MOGAT1.
Lactosylceramide <=> Globotriaosylceramide. H2O + Globotriaosylceramide <=> D-Galactose + Lactosylceramide (R05961, EC 3.2.1.22). Catalysed by alpha-galactosidase: GLA.
Globotriaosylceramide <=> Globoside. H2O + Globoside <=> N-Acetyl-D-galactosamine + Globotriaosylceramide (R05963, EC 3.2.1.52). Catalysed by hexosaminidase: HEXA, HEXB.
Globoside <=> Galactosylgloboside. UDP-D-galactose + Globoside <=> UDP + Galactosylgloboside (R05964, EC 2.4.1.-). Catalysed by beta-1,3-galactosyltransferase 5: 110076829, B3GALT5.
Galactosylgloboside <=> Monosialylgalactosylgloboside. CMP-N-acetylneuraminate + Galactosylgloboside <=> CMP + Monosialylgalactosylgloboside (R05967, EC 2.4.3.2). Catalysed by beta-galactoside alpha-2,3-sialyltransferase (sialyltransferase 4A): ST3GAL1; beta-galactoside alpha-2,3-sialyltransferase (sialyltransferase 4B): ST3GAL2.
Monosialylgalactosylgloboside <=> V3(NeuAc)2-Gb5Cer. Monosialylgalactosylgloboside + CMP-N-acetylneuraminate <=> V3(NeuAc)2-Gb5Cer + CMP (R13175, EC 2.4.3.8). Catalysed by alpha-N-acetylneuraminate alpha-2,8-sialyltransferase (sialyltransferase 8A): ST8SIA1.
Globoside <=> IV4-alpha-Gal-Gb4Cer. UDP-D-galactose + Globoside <=> UDP + IV4-alpha-Gal-Gb4Cer (R11376, EC 2.4.1.228). Catalysed by lactosylceramide 4-alpha-galactosyltransferase: A4GALT.
IV4-alpha-Gal-Gb4Cer <=> NORint. UDP-N-acetyl-D-galactosamine + IV4-alpha-Gal-Gb4Cer <=> UDP + NORint (R11379, EC 2.4.1.79). Catalysed by galactosylgalactosylglucosylceramide beta-D-acetylgalactosaminyltransferase: B3GALNT1.
NORint <=> NOR2 antigen. UDP-D-galactose + NORint <=> UDP + NOR2 antigen (R11377, EC 2.4.1.228). Catalysed by lactosylceramide 4-alpha-galactosyltransferase: A4GALT.
GM3 <=> GM2. UDP-N-acetyl-D-galactosamine + GM3 <=> UDP + GM2 (R05939, EC 2.4.1.92). Catalysed by (N-Acetylneuraminyl)-galactosylglucosylceramide N-acetylgalactosaminyltransferase: B4GALNT1 (110070599).
GM2 <=> GM1. UDP-D-galactose + GM2 <=> UDP + GM1 (R05941, EC 2.4.1.62). Catalysed by ganglioside galactosyltransferase: B3GALT4 (110091025).
GM1 <=> GD1a. CMP-N-acetylneuraminate + GM1 <=> CMP + GD1a (R05942, EC 2.4.3.2). Catalysed by beta-galactoside alpha-2,3-sialyltransferase (sialyltransferase 4A): ST3GAL1; beta-galactoside alpha-2,3-sialyltransferase (sialyltransferase 4B): ST3GAL2.
GD1a <=> GT1a. CMP-N-acetylneuraminate + GD1a <=> CMP + GT1a (R05943, EC 2.4.3.-). Catalysed by alpha-N-acetyl-neuraminate alpha-2,8-sialyltransferase (sialyltransferase 8E): ST8SIA5.
GM2 <=> GM1. GM1 + H2O <=> GM2 + D-Galactose (R06010, EC 3.2.1.23). Catalysed by beta-galactosidase: GLB1.
GM3 <=> GM2. GM2 + H2O <=> GM3 + N-Acetyl-D-galactosamine (R06004, EC 3.2.1.52). Catalysed by hexosaminidase: HEXA, HEXB.
GD3 <=> GD2. UDP-N-acetyl-D-galactosamine + GD3 <=> UDP + GD2 (R05946, EC 2.4.1.92). Catalysed by (N-Acetylneuraminyl)-galactosylglucosylceramide N-acetylgalactosaminyltransferase: B4GALNT1.
GD2 <=> GD1b. UDP-D-galactose + GD2 <=> UDP + GD1b (R05948, EC 2.4.1.62). Catalysed by ganglioside galactosyltransferase: B3GALT4.
GD1b <=> GT1b. CMP-N-acetylneuraminate + GD1b <=> CMP + GT1b (R05949, EC 2.4.3.2). Catalysed by beta-galactoside alpha-2,3-sialyltransferase (sialyltransferase 4A): ST3GAL1; beta-galactoside alpha-2,3-sialyltransferase (sialyltransferase 4B): ST3GAL2.
GT1b <=> GQ1b. CMP-N-acetylneuraminate + GT1b <=> CMP + GQ1b (R05950, EC 2.4.99.-). Catalysed by alpha-N-acetyl-neuraminate alpha-2,8-sialyltransferase (sialyltransferase 8E): ST8SIA5.
GT3 <=> GT2. UDP-N-acetyl-D-galactosamine + GT3 <=> UDP + GT2 (R05952, EC 2.4.1.92). Catalysed by (N-Acetylneuraminyl)-galactosylglucosylceramide N-acetylgalactosaminyltransferase: B4GALNT1.
GT2 <=> GT1c. UDP-D-galactose + GT2 <=> UDP + GT1c (R05953, EC 2.4.1.62). Catalysed by ganglioside galactosyltransferase: B3GALT4.
Choline phosphate <=> Choline. Choline phosphate + H2O <=> Choline + Orthophosphate (R06871, EC 3.1.3.75). Catalysed by phosphoethanolamine/phosphocholine phosphatase: PHOSPHO1 (110090872).
Phosphatidylethanolamine <=> Phosphatidate. Phosphatidylethanolamine + H2O <=> Ethanolamine + Phosphatidate (R02051, EC 3.1.4.4). Catalysed by phospholipase D1/2: PLD1, PLD2; phospholipase D3/4: PLD3, 110081057, PLD4.
Phosphatidylethanolamine <=> Phosphatidylserine. Phosphatidylethanolamine + L-Serine <=> Phosphatidylserine + Ethanolamine (R07376, EC 2.7.8.29). Catalysed by phosphatidylserine synthase 2: PTDSS2 (110074163).
CDP-diacylglycerol <=> Phosphatidylglycerophosphate. CDP-diacylglycerol + sn-Glycerol 3-phosphate <=> CMP + Phosphatidylglycerophosphate (R01801, EC 2.7.8.5). Catalysed by CDP-diacylglycerol---glycerol-3-phosphate 3-phosphatidyltransferase: PGS1 (110090404).
CDP-diacylglycerol + Phosphatidylglycerol <=> Cardiolipin. Phosphatidylglycerol + CDP-diacylglycerol <=> Cardiolipin + CMP (R02030, EC 2.7.8.41). Catalysed by cardiolipin synthase (CMP-forming): CRLS1 (110078977).
D-Glucose 6-phosphate <=> D-Glucose. ATP + D-Glucose <=> ADP + D-Glucose 6-phosphate (R00299, EC 2.7.1.1, 2.7.1.2). Catalysed by hexokinase: 110072091, HK3, 110086784, 110086798; glucokinase: GCK.
D-Glucose 6-phosphate <=> D-Glucose. D-Glucose 6-phosphate + H2O <=> D-Glucose + Orthophosphate (R00303, EC 3.1.3.9). Catalysed by glucose-6-phosphatase: G6PC2, G6PC3, 110080299, 110080313.
D-Glucose 6-phosphate <=> D-Fructose 6-phosphate (R00771, EC 5.3.1.9). Catalysed by glucose-6-phosphate isomerase: GPI.
